De Novo Triacylglycerol Biosynthesis TG(14:0/22:2(13Z,16Z)/16:1(9Z)) (PW133760)

Organism: Mus musculus
Category: Metabolic
Propagated by homology from PW017563

Description:
A triglyceride (TG, triacylglycerol, TAG, or triacylglyceride) is an ester derived from glycerol and three fatty acids. Triglycerides are the main constituents of body fat in humans and other animals, as well as vegetable fat. They are also present in the blood to enable the bidirectional transference of adipose fat and blood glucose from the liver, and are a major component of human skin oils. (Wikipedia) De novo biosynthesis of triglycerides is also known as the phosphatidic acid pathway, and it is mainly associated with the liver and adipose tissue. All membrane-localized enzymes are coloured dark green in the image. First, dihydroxyacetone phosphate (or glycerone phosphate) from glycolysis is used by the cytosolic enzyme glycerol-3-phosphate dehydrogenase [NAD(+)] to synthesize sn-glycerol 3-phosphate. Second, the mitochondrial outer membrane enzyme glycerol-3-phosphate acyltransferase esterifies an acyl-group to the sn-1 position of sn-glycerol 3-phosphate to form 1-acyl-sn-glycerol 3-phosphate (lysophosphatidic acid or LPA). The next three steps are localized to the endoplasmic reticulum membrane. The enzyme 1-acyl-sn-glycerol-3-phosphate acyltransferase converts LPA into phosphatidic acid (1,2-diacyl-sn-glycerol 3-phosphate) by esterifying an acyl-group to the sn-2 position of the glycerol backbone. Next, magnesium-dependent phosphatidate phosphatase catalyzes the conversion of phosphatidic acid into diacylglycerol. Last, the enzyme diacylglycerol O-acyltransferase synthesizes triacylglycerol from diacylglycerol and a fatty acyl-CoA.

Reactions among these elements:
1. Dihydroxyacetone phosphate + NADH => Glycerol 3-phosphate + NAD; catalysed by Glycerol-3-phosphate dehydrogenase [NAD(+)], cytoplasmic (Gpd1)
2. Tetradecanoyl-CoA  + Glycerol 3-phosphate => Coenzyme A + LysoPA(14:0/0:0); catalysed by Glycerol-3-phosphate acyltransferase (Gpam), glycerol-3-phosphate acyltransferase
3. LysoPA(14:0/0:0) + Docosadienoyl-CoA => Coenzyme A + PA(14:0/22:2(13Z,16Z)); catalysed by 1-Acyl-sn-glycerol-3-phosphate acyltransferase (Agpat2)
4. PA(14:0/22:2(13Z,16Z)) + Water => DG(14:0/22:2(13Z,16Z)/0:0) + Phosphate; catalysed by Phosphatidate phosphatase (Lpin1)
5. DG(14:0/22:2(13Z,16Z)/0:0) + Palmitoleyl-CoA => TG(14:0/22:2(13Z,16Z)/16:1(9Z)) + Coenzyme A; catalysed by Diacylglycerol O-acyltransferase

Proteins:
Glycerol-3-phosphate dehydrogenase [NAD(+)], cytoplasmic (Gpd1, P13707)

Metabolites:
Coenzyme A; DG(14:0/22:2(13Z,16Z)/0:0); Dihydroxyacetone phosphate; Docosadienoyl-CoA; Glycerol 3-phosphate; Hydrogen Ion; LysoPA(14:0/0:0); NAD; NADH; PA(14:0/22:2(13Z,16Z)); Palmitoleyl-CoA; Phosphate; Tetradecanoyl-CoA ; TG(14:0/22:2(13Z,16Z)/16:1(9Z)); Water